One subsystem of AGORA2 Escherichia coli O32 H37 str P4, a genome-scale metabolic model of Escherichia coli O32 H37 str P4, version 2.01: 16 reactions and 9 genes.

1. 1-deoxy-D-xylulose 5-phosphate synthase, EC 4.1.3.37
   Glyceraldehyde 3-phosphate + H+ + Pyruvate -> CO2 + 1-deoxy-D-xylulose 5-phosphate  (cytosol)
   Genes: 1167694.3.3042.peg
   MetaNetX MNXR55306

2. 1-deoxy-D-xylulose reductoisomerase, reversible, EC 1.1.1.267
   1-deoxy-D-xylulose 5-phosphate + H+ + NADPH <-> 2-C-methyl-D-erythritol 4-phosphate + NADP+  (cytosol)
   Genes: UWO_RS03010
   MetaNetX MNXR1818

3. 2-C-methyl-D-erythritol 4-phosphate cytidylyltransferase, EC 2.7.7.60
   2-C-methyl-D-erythritol 4-phosphate + CTP + H+ -> 4-(cytidine 5-diphospho)-2-C-methyl-D-erythritol + Diphosphate  (cytosol)
   Genes: UWO_RS03430
   MetaNetX MNXR69431

4. 4-(cytidine 5-diphospho)-2-C-methyl-D-erythritol kinase, EC 2.7.1.148
   4-(cytidine 5-diphospho)-2-C-methyl-D-erythritol + ATP -> 2-phospho-4-(cytidine 5-diphospho)-2-C-methyl-D-erythritol + ADP + H+  (cytosol)
   Genes: UWO_RS01405
   MetaNetX MNXR1102

5. 2-C-methyl-D-erythritol 2,4-cyclodiphosphate synthase, EC 4.6.1.12
   2-phospho-4-(cytidine 5-diphospho)-2-C-methyl-D-erythritol -> 2-C-methyl-D-erythritol 2,4-cyclodiphosphate + CMP  (cytosol)
   Genes: UWO_RS03425
   MetaNetX MNXR3474

6. 2C-methyl-D-erythritol 2,4 cyclodiphosphate dehydratase, EC 1.17.7.1
   2-C-methyl-D-erythritol 2,4-cyclodiphosphate + NADH -> 1-hydroxy-2-methyl-2-(E)-butenyl 4-diphosphate + H2O + NAD+  (cytosol)
   Genes: UWO_RS15970
   MetaNetX MNXR55700

7. 1-hydroxy-2-methyl-2-(E)-butenyl 4-diphosphate reductase (dmpp), EC 1.17.1.2
   1-hydroxy-2-methyl-2-(E)-butenyl 4-diphosphate + H+ + NADH -> Dimethylallyl diphosphate + H2O + NAD+  (cytosol)
   Genes: UWO_RS09315
   MetaNetX MNXR68731

8. 4-hydroxy-3-methylbut-2-enyl diphosphate reductase (NADP), reversible, EC 1.17.1.2
   1-hydroxy-2-methyl-2-(E)-butenyl 4-diphosphate + H+ + NADPH <-> Dimethylallyl diphosphate + H2O + NADP+  (cytosol)
   Genes: UWO_RS09315
   MetaNetX MNXR71767

9. 1-hydroxy-2-methyl-2-(E)-butenyl 4-diphosphate reductase (ipdp), EC 1.17.1.2
   1-hydroxy-2-methyl-2-(E)-butenyl 4-diphosphate + H+ + NADH -> H2O + Isopentenyl diphosphate + NAD+  (cytosol)
   Genes: UWO_RS09315
   MetaNetX MNXR55660

10. geranylgeranyltranstransferase, EC 2.5.1.81
   2-trans,6-trans,10-trans-geranylgeranyl diphosphate(3-) + Isopentenyl diphosphate -> all-trans-Pentaprenyl diphosphate + Diphosphate  (cytosol)
   Genes: UWO_RS14280
   MetaNetX MNXR71442

11. trans-pentaprenyltranstransferase, EC 2.5.1.90
   Isopentenyl diphosphate + all-trans-Pentaprenyl diphosphate -> all-trans-Hexaprenyl diphosphate + Diphosphate  (cytosol)
   Genes: UWO_RS14280
   MetaNetX MNXR74519

12. trans-hexaprenyltranstransferase, EC 2.5.1.30
   all-trans-Hexaprenyl diphosphate + Isopentenyl diphosphate -> all-trans-Heptaprenyl diphosphate + Diphosphate  (cytosol)
   Genes: UWO_RS14280
   MetaNetX MNXR69238

13. all-trans-Heptaprenyltransferase, EC 2.5.1.90
   all-trans-Heptaprenyl diphosphate + Isopentenyl diphosphate -> all-trans-Octaprenyl diphosphate + Diphosphate  (cytosol)
   Genes: UWO_RS14280
   MetaNetX MNXR74518

14. prenyl transferase, EC 2.5.1.30
   Farnesyl diphosphate + 4 Isopentenyl diphosphate -> all-trans-Heptaprenyl diphosphate + 4 Diphosphate  (cytosol)

15. isopentenyl-diphosphateNAD(P)+ oxidoreductase, EC 1.17.1.2
   1-hydroxy-2-methyl-2-(E)-butenyl 4-diphosphate + H+ + NADPH -> H2O + Isopentenyl diphosphate + NADP+  (cytosol)
   Genes: UWO_RS09315
   MetaNetX MNXR57060

16. solanesyl-diphosphate:4-hydroxybenzoate nonaprenyltransferase
   4-hydroxybenzoate + all-trans-Nonaprenyl diphosphate; solanesyl diphosphate <-> Nonaprenyl-4-hydroxybenzoate + Diphosphate  (cytosol)
   Genes: UWO_RS04385

Genes: UWO_RS01405, UWO_RS09315, UWO_RS03010, 1167694.3.3042.peg, UWO_RS14280, UWO_RS15970, UWO_RS03425, UWO_RS03430, UWO_RS04385

Subsystem: Terpenoid backbone biosynthesis